370_genome (pavan-kumar-s/community_modelling): lipoate biosynthesis and incorporation II
Organism: an organism or community that the file does not name
3 reactions.

1. ATP:lipoate adenylyltransferase (rxn07584_c0), EC 6.3.1.20, 2.7.7.63
   ATP + Lipoate -> PPi + Lipoyl-AMP  (cytosol)

2. rxn07585 (rxn07585_c0), EC 6.3.1.20, 2.7.7.63
   Lipoyl-AMP + Apoprotein -> 2 H+ + AMP + Protein N6-(lipoyl)lysine  (cytosol)

3. ATP:lipoate adenylyltransferase (rxn15699_c0), EC 6.3.1.20, 2.7.7.63
   ATP + (R)-Lipoic acid -> PPi + Lipoyl-AMP  (cytosol)